One subsystem of bin_133 (David-Lee86/min-com-choc), a genome-scale metabolic model of an organism or community that the file does not name: 6 reactions and 1 gene.

reaction | equation | compartment | EC | gene rule | PMID
Pyridoxine:NADP+ 4-oxidoreductase | NADP+ + pyridoxine <-> H+ + NADPH + pyridoxal | cytosol | - | - | -
ATP:pyridoxal 5'-phosphotransferase | pyridoxal + ATP -> pyridoxal 5'-phosphate + H+ + ADP | cytosol | - | bin_133_contig9_59143_59970_+ | -
ATP:pyridoxal 5'-phosphotransferase | ATP + pyridoxamine -> H+ + ADP + pyridoxamine 5'-phosphate | cytosol | - | bin_133_contig9_59143_59970_+ | -
Pyridoxamine-5'-phosphate:oxygen oxidoreductase (deaminating) | dioxygen + H2O + pyridoxamine 5'-phosphate -> ammonium + hydrogen peroxide + pyridoxal 5'-phosphate | cytosol | - | - | -
ATP:pyridoxal 5'-phosphotransferase | ATP + pyridoxine -> H+ + ADP + pyridoxine 5'-phosphate | cytosol | - | bin_133_contig9_59143_59970_+ | -
Pyridoxine 5-phosphate:oxygen oxidoreductase (deaminating) | dioxygen + pyridoxine 5'-phosphate -> hydrogen peroxide + pyridoxal 5'-phosphate | cytosol | - | - | -

Subsystem: pyridoxal 5'-phosphate salvage I